One subsystem of Path2Models BMID000000141848, a genome-scale metabolic model of Jannaschia sp. (strain CCS1): 18 reactions and 34 genes.
The model assigns no subsystems; reactions are grouped by the KEGG pathway of their KEGG reaction, so a group may be only a fragment of its pathway. Arrows are two-way because the pipeline did not curate directions.

1. L-Glutamate:ammonia ligase (ADP-forming), EC 6.3.1.2
   H(+) + L-glutamine zwitterion + ADP + phosphate <=> NH4(+) + ATP + L-glutamate  (intracellular)
   Genes: Jann_1125 or Jann_1127 or Jann_1446 or Jann_1515 or Jann_2918 or MetaCyc_GI1R_1133_MONOMER or MetaCyc_GI1R_1135_MONOMER or MetaCyc_GI1R_1457_MONOMER or MetaCyc_GI1R_1526_MONOMER or MetaCyc_GI1R_2951_MONOMER

2. L-Glutamate:NADP+ oxidoreductase (transaminating), EC 1.4.1.13
   H(+) + 2-oxoglutarate + L-glutamine zwitterion + NADPH <=> NADP(+) + 2 L-glutamate  (intracellular)
   Genes: Jann_0248 or Jann_0251 or Jann_2713 or Jann_2654 or Jann_3440 or MetaCyc_GI1R_253_MONOMER

3. L-glutamate:NAD+ oxidoreductase (transaminating), EC 1.4.1.14
   H(+) + NADH(2-) + 2-oxoglutarate + L-glutamine zwitterion <=> NAD(+) + 2 L-glutamate  (intracellular)
   Genes: Jann_0248 or Jann_0251 or Jann_2713 or Jann_2654 or Jann_3440

4. L-glutamate:NAD+ oxidoreductase (deaminating), EC 1.4.1.2, 1.4.1.3, 1.4.1.4
   H2O + NAD(+) + L-glutamate <=> H(+) + NADH(2-) + NH4(+) + 2-oxoglutarate  (intracellular)
   Genes: Jann_3440 or Jann_0248 or Jann_0251 or Jann_2654 or Jann_2713

5. L-Glutamate:NADP+ oxidoreductase (deaminating), EC 1.4.1.13, 1.4.1.2, 1.4.1.3, 1.4.1.4
   H2O + NADP(+) + L-glutamate <=> H(+) + NH4(+) + 2-oxoglutarate + NADPH  (intracellular)
   Genes: Jann_3440 or Jann_0248 or Jann_0251 or Jann_2654 or Jann_2713 or MetaCyc_GI1R_253_MONOMER

6. L-glutamate:ferredoxin oxidoreductase (transaminating), EC 1.4.7.1
   2 H(+) + 2 reduced ferredoxin + 2-oxoglutarate + L-glutamine zwitterion <=> 2 oxidized ferredoxin + 2 L-glutamate  (intracellular)
   Genes: MetaCyc_GI1R_3156_MONOMER or MetaCyc_GI1R_4034_MONOMER

7. nitrite:ferredoxin oxidoreductase, EC 1.7.7.2
   nitrite + 2 oxidized ferredoxin + H2O <=> 2 reduced ferredoxin + nitrate  (intracellular)
   Genes: Jann_3045

8. Ammonia:ferredoxin oxidoreductase, EC 1.7.7.1
   7 H(+) + nitrite + 6 reduced ferredoxin <=> NH4(+) + 6 oxidized ferredoxin + 2 H2O  (intracellular)
   Genes: Jann_3043 or Jann_3044

9. NIRBD-RXN.c, EC 1.6.6.-, 1.7.1.4
   5 H(+) + 3 NADH(2-) + nitrite <=> NH4(+) + 2 H2O + 3 NAD(+)  (intracellular)
   Genes: Jann_3043 or Jann_3044

10. nitrite:NAD+ oxidoreductase, EC 1.17.3.2, 1.7.1.1, 1.7.1.2
   H(+) + NADH(2-) + nitrate <=> nitrite + H2O + NAD(+)  (intracellular)
   Genes: Jann_3045 or MetaCyc_GI1R_3080_MONOMER

11. nitrite:acceptor oxidoreductase, EC 1.7.99.4
   nitrite + H2O + an oxidized electron acceptor <=> nitrate + AH2  (intracellular)
   Genes: Jann_3045

12. nitrite:NADP+ oxidoreductase, EC 1.7.1.1, 1.7.1.2, 1.7.1.3
   H(+) + nitrate + NADPH <=> nitrite + H2O + NADP(+)  (intracellular)
   Genes: Jann_3045

13. Nitrite reductase (NAD(P)H), EC 1.7.1.4
   5 H(+) + nitrite + 3 NADPH <=> NH4(+) + 2 H2O + 3 NADP(+)  (intracellular)
   Genes: Jann_3043 or Jann_3044 or MetaCyc_GI1R_3079_MONOMER

14. Nitrile aminohydrolase, EC 3.5.5.1, 3.5.5.2, 3.5.5.5, 3.5.5.7
   2 H2O + a nitrile <=> NH4(+) + fatty acid anion  (intracellular)
   Genes: Jann_3735 or MetaCyc_GI1R_1086_MONOMER or MetaCyc_GI1R_2904_MONOMER or MetaCyc_GI1R_3779_MONOMER

15. ammonia:ferricytochrome-c oxidoreductase, EC 1.7.2.2
   6 H(+) + nitrite + 6 ferrocytochrome c <=> NH4(+) + 2 H2O + 6 ferricytochrome c  (intracellular)
   Genes: Jann_3043 or Jann_3044

16. Carbon-dioxide:ammonia ligase (ADP-forming,carbamate-phosphorylating), EC 6.3.4.16
   3 H(+) + carbamoyl phosphate(2-) + 2 ADP + phosphate <=> CO(2) + NH4(+) + H2O + 2 ATP  (intracellular)
   Genes: MetaCyc_GI1R_1071_MONOMER or MetaCyc_GI1R_1255_MONOMER or MetaCyc_GI1R_3407_MONOMER

17. carbonate hydro-lyase (carbon-dioxide-forming), EC 1.6.5.4, 4.2.1.1
   H(+) + bicarbonate <=> CO(2) + H2O  (intracellular)
   Genes: Jann_0108 or MetaCyc_GI1R_108_MONOMER

18. ethylnitronate:oxygen 2-oxidoreductase (nitrite-forming), EC 1.13.12.16
   H(+) + nitrite + H2O + flavin mononucleotide + acetaldehyde <=> FMNH2 + nitroethane + dioxygen  (intracellular)
   Genes: Jann_1141 or Jann_2812

Subsystem: Nitrogen metabolism